Phosphatidylethanolamine Biosynthesis PE(16:1(9Z)/18:3(9Z,12Z,15Z)) (SMP0015181, PW016053)

Organism: Homo sapiens
Category: Metabolite Pathway / Metabolic

Reactions
1. PC(16:1(9Z)/18:3(9Z,12Z,15Z)) + L-Serine => PS(16:1(9Z)/18:3(9Z,12Z,15Z)) + Choline; catalysed by Phosphatidylserine synthase 1 (PTDSS1); EC 2.7.8.-
2. PS(16:1(9Z)/18:3(9Z,12Z,15Z)) => PE(16:1(9Z)/18:3(9Z,12Z,15Z)) + Carbon dioxide; catalysed by Phosphatidylserine decarboxylase proenzyme (PISD)
3. Ethanolamine + Adenosine triphosphate => Adenosine diphosphate + Hydrogen Ion + O-Phosphoethanolamine; catalysed by Choline kinase alpha (CHKA); EC 2.7.1.82
4. Cytidine triphosphate + O-Phosphoethanolamine => CDP-Ethanolamine + Pyrophosphate; catalysed by Ethanolamine-phosphate cytidylyltransferase (PCYT2); EC 2.7.7.14
5. CDP-Ethanolamine + DG(16:1(9Z)/18:3(9Z,12Z,15Z)/0:0) => Cytidine monophosphate + PE(16:1(9Z)/18:3(9Z,12Z,15Z)); catalysed by Choline/ethanolaminephosphotransferase 1 (CEPT1)

Linked pathways
Phosphatidylcholine Biosynthesis via PC(16:1(9Z)/18:3(9Z,12Z,15Z))

Proteins
Phosphatidylserine synthase 1 (PTDSS1, P48651); Phosphatidylserine decarboxylase proenzyme (PISD, Q9UG56); Ethanolamine-phosphate cytidylyltransferase (PCYT2, Q99447); Choline/ethanolaminephosphotransferase 1 (CEPT1, Q9Y6K0); Choline kinase alpha (CHKA, P35790)

Metabolites
Adenosine diphosphate; Adenosine triphosphate; CDP-Ethanolamine; Carbon dioxide; Choline; Cytidine monophosphate; Cytidine triphosphate; DG(16:1(9Z)/18:3(9Z,12Z,15Z)/0:0); Ethanolamine; Hydrogen Ion; L-Serine; O-Phosphoethanolamine; PC(16:1(9Z)/18:3(9Z,12Z,15Z)); PE(16:1(9Z)/18:3(9Z,12Z,15Z)); PS(16:1(9Z)/18:3(9Z,12Z,15Z)); Pyrophosphate

Summary
Phosphatidylethanolamines (PE) are a class of phospholipids that incorporate a phosphoric acid headgroup into a diacylglycerol backbone. They are the second most abundant phospholipid in eukaryotic cell membranes, and contrary to phosphatidylcholine, it is concentrated with phosphatidylserine in the cell membrane's inner leaflet. In Homo sapiens, there exist two phosphatidylethanolamine biosynthesis pathways. In the visualization, all enzymes that are dark green in colour are membrane-localized. The first pathway synthesizes phosphatidylethanolamine from ethanolamine via the Kennedy pathway. First, the cytosol-localized enzyme choline/ethanolamine kinase catalyzes the conversion of choline into phosphocholine. Second, choline-phosphate cytidylyltransferase, localized to the endoplasmic reticulum membrane, catalyzes the conversion of phosphocholine to CDP-choline. Last, choline/ethanolaminephosphotransferase catalyzes phosphatidylcholine biosynthesis from CDP-choline. It requires either magnesium or manganese ions as cofactors. Phosphatidylethanolamine is also synthesized from phosphatidylserine at the mitochondrial inner membrane by phosphatidylserine decarboxylase. Phosphatidylserine, itself, is synthesized using a base-exchange reaction with phosphatidylcholine. This reaction is catalyzed by phosphatidylserine synthase which is located in the endoplasmic reticulum membrane.

References
PMID 22791820, PMID 10893425, PMID 19915674, PMID 1618328, PMID 16554811, PMID 15489334, PMID 9083101, PMID 14702039